One subsystem of AGORA2 Enterococcus faecalis YI6 1, a genome-scale metabolic model of Enterococcus faecalis YI6 1, version 2.01: 3 reactions and 2 genes.

1. acetolactate decarboxylase, EC 4.1.1.5
   (S)-2-Acetolactate + proton → (R)-Acetoin + Carbon dioxide  (cytosol)
   Genes: UMS_RS09540

2. acetoin dehydrogenase complex, EC 2.3.1.190
   (R)-Acetoin + Coenzyme A + Nicotinamide adenine dinucleotide ⇌ Acetaldehyde + Acetyl-CoA + proton + Nicotinamide adenine dinucleotide - reduced  (cytosol)

3. Butyrate kinase, reversible, EC 2.7.2.7
   ATP + Butyrate ⇌ ADP + Butanoyl phosphate  (cytosol)
   Genes: UMS_RS11360

Genes: UMS_RS09540, UMS_RS11360

Subsystem: Butanoate metabolism